One subsystem of SRR9220692.asm1 (Gibbons-Lab/2021_microbiome_course_data), a genome-scale metabolic model of an organism or community that the file does not name: 6 reactions and 2 genes.
The model file names no subsystems; reactions are grouped by the subsystem or pathway that their identifiers have in BiGG, VMH, KEGG or MetaCyc, so a group may be only a fragment of its pathway.

- ATP [cytosol] + Fe(III)dicitrate [periplasm] + H2O [cytosol] → ADP [cytosol] + Fe(III)dicitrate [cytosol] + H+ [cytosol] + Phosphate [cytosol]. Iron transport from ferric dicitrate via ABC system  periplasm, encoded by k141_17_362.
- 2 Citrate + Iron (Fe3+) ⇌ Fe(III)dicitrate in the cytosol. Ferric dicitrate chelation, spontaneous (no gene).
- Ferrypyoverdine P putida KT2440 specific [extracellular space] + H+ [periplasm] → Ferrypyoverdine P putida KT2440 specific [periplasm] + H+ [cytosol]. Ferrypioverdine  Pputida specific  Ton dependent transport, no gene assigned.
- 2 Ferrypyoverdine P putida KT2440 specific + Reduced pyrroloquinoline-quinone ⇌ 2 Fe2+ + 2 H+ + Pyrroloquinoline-quinone + 2 Pyoverdine P putida specific in the periplasm. Ferrypyoverdine  dissociation reduction  Pputida specific, no gene assigned.
- ATP [cytosol] + H2O [cytosol] + Pyoverdine P putida specific [periplasm] → ADP [cytosol] + H+ [cytosol] + Phosphate [cytosol] + Pyoverdine P putida specific [extracellular space]. Pyoverdine export system, encoded by k141_19_18.
- Iron (Fe3+) + Pyoverdine P putida specific ⇌ Ferrypyoverdine P putida KT2440 specific in the extracellular space. Ferripyoverdine complex formation  P putida KT2440 specific, spontaneous (no gene).

Genes: k141_17_362, k141_19_18

Subsystem: Iron uptake and metabolism